1-Acyl-sn-glycero-3-phosphoethanolamine (N-C18:0) metabolism (SMP0676996)

Organism: Escherichia coli (strain ATCC 8739 / DSM 1576 / Crooks)
Category: Metabolite Pathway / Metabolic
Propagated by homology from SMP0653491

Summary:
The metabolism of 1-Acyl-sn-glycero-3-phosphoethanolamine compounds represents a tightly coordinated sequence of biosynthetic and degradative processes that connect lipid metabolism with central carbon pathways such as glycolysis. The pathway typically begins with the formation of glycerol 3-phosphate, generated through the NADPH-dependent reduction of dihydroxyacetone phosphate (DHAP) by glycerol-3-phosphate dehydrogenase, linking the lipid pathway to glycolytic intermediates. This glycerol 3-phosphate then serves as a foundational scaffold for phospholipid biosynthesis. In the first acylation step, glycerol-3-phosphate acyltransferase transfers an acyl group from a corresponding acyl-CoA (such as lauroyl-, myristoyl-, or palmitoyl-CoA) to the sn-1 position, producing a lysophosphatidic acid (LysoPA) species. A second acyl chain, typically unsaturated, is added at the sn-2 position by 1-acylglycerol-3-phosphate O-acyltransferase, forming a fully acylated phosphatidic acid (PA). This PA is then activated by CDP-diglyceride synthetase using cytidine triphosphate (CTP) to yield CDP-diacylglycerol (CDP-DG), a key intermediate in the biosynthesis of phospholipids. Through the action of phosphatidylserine synthase, L-serine is incorporated to form phosphatidylserine (PS), which is subsequently decarboxylated by phosphatidylserine decarboxylase to produce phosphatidylethanolamine (PE). This PE can then undergo N-acylation of its ethanolamine headgroup, catalyzed by phospholipase A1, which transfers an additional acyl group (often saturated) from an acyl-CoA to form 1-Acyl-sn-glycero-3-phosphoethanolamine (N-acyl-PE). At this point, the N-acyl-PE molecule may function as a membrane-associated signaling or structural lipid. However, it can also be routed back into central metabolism. Glycerophosphoryl diester phosphodiesterase hydrolyzes the compound to yield 1-acyl-sn-glycerol 3-phosphate, ethanolamine, and a proton. The liberated ethanolamine is further catabolized by ethanolamine ammonia-lyase, which converts it into acetaldehyde and ammonia. Acetaldehyde is then oxidized by acetaldehyde dehydrogenase in the presence of NAD⁺ and Coenzyme A to form acetyl-CoA, a core metabolic intermediate that feeds directly into the TCA cycle or glycolysis via the acetyl-CoA.

References:
PMID 8041620, PMID 9278503, PMID 16738553, PMID 10074094, PMID 6251087, PMID 6997313, PMID 1557036, PMID 2995358, PMID 2002065, PMID 9205837, PMID 3042771, PMID 7610040, PMID 1851953, PMID 2829735, PMID 9098055